One subsystem of Automatically generated from KEGG database (SysBioChalmers/RAVEN), a genome-scale metabolic model of an organism or community that the file does not name: 72 reactions.

- L-Aspartate ⇌ D-Aspartate. aspartate racemase (EC 5.1.1.13), no gene assigned.
- H2O + O2 + D-Aspartate ⇌ NH3 + H2O2 + Oxaloacetate. D-aspartate:oxygen oxidoreductase (deaminating) (EC 1.4.3.1, 1.4.3.15), no gene assigned.
- L-Glutamine ⇌ D-Glutamine. glutamine racemase (EC 5.1.1.10), no gene assigned.
- H2O + D-Glutamine ⇌ NH3 + D-Glutamate. D-glutamine amidohydrolase (EC 3.5.1.2, 3.5.1.35, 3.5.1.38), no gene assigned.
- L-Glutamate ⇌ D-Glutamate. glutamate racemase (EC 5.1.1.3), no gene assigned.
- H2O + O2 + D-Glutamate ⇌ NH3 + 2-Oxoglutarate + H2O2. D-glutamate:oxygen oxidoreductase (deaminating) (EC 1.4.3.7, 1.4.3.15), no gene assigned.
- H2O + NADP + 2,5-Dioxopentanoate ⇌ NADPH + 2-Oxoglutarate + H+. 2,5-dioxopentanoate:NADP+ 5-oxidoreductase (EC 1.2.1.3, 1.2.1.26), no gene assigned.
- 2-Oxoglutarate + D-Alanine ⇌ Pyruvate + D-Glutamate. D-alanine:2-oxoglutarate aminotransferase (EC 2.6.1.21), no gene assigned.
- D-Serine ⇌ NH3 + Pyruvate. D-serine ammonia-lyase (EC 4.3.1.18), no gene assigned.
- Pyruvate + D-Amino acid ⇌ D-Alanine + 2-Oxo acid. D-alanine:2-oxo acid aminotransferase (EC 2.6.1.21), no gene assigned.
- L-Alanine ⇌ D-Alanine. alanine racemase (EC 5.1.1.1), no gene assigned.
- ATP + 2 D-Alanine ⇌ ADP + Phosphate + Ala-Ala. D-alanine:D-alanine ligase (ADP-forming) (EC 6.3.2.4), no gene assigned.
- ATP + D-Alanine + (Ribitol phosphate)n ⇌ PPi + AMP + O-D-Alanyl-poly(ribitol phosphate). D-alanine:poly(ribitol phosphate) ligase (AMP-forming) (EC 6.1.1.13), no gene assigned.
- ATP + D-Alanine + (D-Ala1->2Gro-1-P)n → ADP + Phosphate + D-Alanyl-alanyl-poly(glycerolphosphate). D-alanine:alanyl-poly(glycerolphosphate) ligase (ADP-forming) (EC 6.3.2.16), no gene assigned.
- 2-Oxo acid + D-Ornithine ⇌ D-Amino acid + 2-Oxo-5-aminovalerate. D-ornithine:2-oxoglutarate aminotransferase (EC 2.6.1.21), no gene assigned.
- 2-Oxo acid + D-Lysine ⇌ D-Amino acid + 2-Oxo-6-aminocaproate. D-lysine:2-oxocarboxylate aminotransferase (EC 2.6.1.21), no gene assigned.
- 2-Oxo acid + D-Arginine ⇌ D-Amino acid + 2-Oxo-5-guanidinopentanoate. D-arginine:2-oxoglutarate aminotransferase (EC 2.6.1.21), no gene assigned.
- H2O + O2 + D-Arginine ⇌ NH3 + H2O2 + 2-Oxo-5-guanidinopentanoate. D-arginine:oxygen oxidoreductase (deaminating) (EC 1.4.3.3), no gene assigned.
- H2O + A + D-Arginine ⇌ NH3 + AH2 + 2-Oxo-5-guanidinopentanoate. D-arginine:acceptor oxidoreductase (deaminating) (EC 1.4.99.6), no gene assigned.
- A + D-Proline ⇌ AH2 + 1-Pyrroline-2-carboxylate. D-proline:acceptor oxidoreductase (EC 1.5.99.13), no gene assigned.
- A + cis-4-Hydroxy-D-proline ⇌ AH2 + 1-Pyrroline-4-hydroxy-2-carboxylate. cis-4-hydroxy-D-proline:acceptor oxidoreductase (EC 1.5.99.-), no gene assigned.
- H2O + 1-Pyrroline-4-hydroxy-2-carboxylate ⇌ NH3 + 2,5-Dioxopentanoate. 1-pyrroline-4-hydroxy-2-carboxylate aminohydrolase (decyclizing) (EC 3.5.4.22), no gene assigned.
- O2 + cis-4-Hydroxy-D-proline ⇌ H2O2 + 1-Pyrroline-4-hydroxy-2-carboxylate. cis-4-hydroxy-D-proline:oxygen oxidoreductase (deaminating) (EC 1.4.3.3), no gene assigned.
- H2O + 1-Pyrroline-4-hydroxy-2-carboxylate → 2-Oxo-4-hydroxy-5-aminovalerate. rxn03073, no gene assigned.
- 1-Pyrroline-4-hydroxy-2-carboxylate → H2O + Pyrrole-2-carboxylate. rxn03074, no gene assigned.
- O2 + D-Proline ⇌ H2O2 + 1-Pyrroline-2-carboxylate. D-proline:oxygen oxidoreductase (EC 1.4.3.3), no gene assigned.
- 2-Oxo-5-aminovalerate ⇌ H2O + 1-Pyrroline-2-carboxylate. rxn02326, no gene assigned.
- NADH + NH3 + H+ + 2-Oxo-5-guanidinopentanoate ⇌ H2O + NAD + L-Arginine. L-arginine:NAD+ oxidoreductase (deaminating) (EC 1.4.1.25), no gene assigned.
- L-Arginine ⇌ D-Arginine. arginine racemase (EC 5.1.1.9, 5.1.1.10), no gene assigned.
- H2O + D-Arginine ⇌ Urea + D-Ornithine. D-arginine amidinohydrolase (EC 3.5.3.10), no gene assigned.
- Urea + 2-Oxo-5-aminovalerate ⇌ H2O + 2-Oxo-5-guanidinopentanoate. rxn02327, no gene assigned. Incomplete reaction
- NADPH + NH3 + H+ + 2-Oxo-5-guanidinopentanoate ⇌ H2O + NADP + L-Arginine. L-arginine:NADP+ oxidoreductase (deaminating) (EC 1.4.1.25), no gene assigned.
- Ornithine ⇌ D-Ornithine. ornithine racemase (EC 5.1.1.9, 5.1.1.10, 5.1.1.12), no gene assigned.
- H2O + O2 + D-Ornithine ⇌ NH3 + H2O2 + 2-Oxo-5-aminovalerate. D-ornithine:oxygen oxidoreductase (deaminating) (EC 1.4.3.3), no gene assigned.
- D-Ornithine ⇌ 2,4-Diaminopentanoate. D-ornithine 4,5-aminomutase (EC 5.4.3.5), no gene assigned.
- H2O + NAD + 2,4-Diaminopentanoate ⇌ NADH + NH3 + H+ + 2-Amino-4-oxopentanoate. D-threo-2,4-diaminopentanoate:NAD+ oxidoreductase (deaminating) (EC 1.4.1.12, 1.4.1.26), no gene assigned.
- H2O + NADP + 2,4-Diaminopentanoate ⇌ NADPH + NH3 + H+ + 2-Amino-4-oxopentanoate. D-threo-2,4-diaminopentanoate:NADP+ oxidoreductase(deaminating) (EC 1.4.1.12), no gene assigned.
- D-Ornithine ⇌ CO2 + Putrescine. D-ornithine carboxy-lyase (EC 4.1.1.116), no gene assigned.
- D-Ornithine ⇌ Bacitracin. bacitracin synthetase 2, no gene assigned. Incomplete reaction
- H2O + D-Cysteine ⇌ NH3 + Pyruvate + H2S. D-cysteine sulfide-lyase (deaminating; pyruvate-forming) (EC 4.4.1.15), no gene assigned.
- Pyruvate + D-Methionine ⇌ L-Alanine + 4-methylthio 2-oxobutyrate. D-methionine:pyruvate aminotransferase (EC 2.6.1.41), no gene assigned.
- H2O + NADP + C22024 ⇌ NADPH + Pyruvate + H+ + C22025. staphylopine:NADP+ oxidoreductase [(2S)-2-amino-4-{[(1R)-1-carboxy-2-(1H-imidazol-4-yl)ethyl]amino}butanoate]-forming (EC 1.5.1.52), no gene assigned.
- S-Adenosyl-L-methionine + D-Histidine ⇌ 5-Methylthioadenosine + C22025. S-adenosyl-L-methionine:D-histidine N-[(3S)-3-amino-3-carboxypropyl]-transferase (EC 2.5.1.152), no gene assigned.
- 2-Oxoglutarate + D-Phenylalanine ⇌ Phenylpyruvate + D-Glutamate. D-phenylalanine:2-oxoglutarate aminotransferase (EC 2.6.1.21), no gene assigned.
- H2O + D-Phenylalanine + C15602 ⇌ NH3 + Phenylpyruvate + Reduced quinone. D-phenylalanine:quinone oxidoreductase (deaminating) (EC 1.4.5.1), no gene assigned.
- D-Glutamate ⇌ H2O + 5-Oxo-D-proline. D-glutamate hydro-lyase (cyclizing; 5-oxo-D-proline-forming) (EC 4.2.1.48), no gene assigned.
- ATP + D-Glutamate + UDP-N-acetylmuramoyl-L-alanine ⇌ ADP + Phosphate + UDP-N-acetylmuramoyl-L-alanyl-D-glutamate. UDP-N-acetylmuramoyl-L-alanine:D-glutamate ligase (ADP-forming) (EC 6.3.2.9), no gene assigned.
- Acetyl-CoA + D-Glutamate → CoA + C22611. R13096 (EC 2.3.1.-), no gene assigned.
- C22611 → N-Acetyl-L-glutamate. N-acetyl-glutamate racemase (EC 5.1.1.25), no gene assigned.
- N-Acetyl-L-glutamate → L-Glutamate. R13098, no gene assigned. Incomplete reaction
- D-Glutamine + D-Glutamyl-peptide → NH3 + 5-D-Glutamyl-D-glutamyl-peptide. D-glutamine:D-glutamyl-peptide 5-glutamyltransferase (EC 2.3.2.1), no gene assigned.
- L-Serine ⇌ D-Serine. serine racemase (EC 5.1.1.10, 5.1.1.18), no gene assigned.
- D-Serine + 2-Amino-5-guanidinovaleric acid ⇌ 2,5-Diaminopentanoate + D-Lombricine. rxn02047, no gene assigned. Incomplete reaction
- ATP + D-Lombricine ⇌ ADP + N-Phospho-D-lombricine. ATP:lombricine N-phosphotransferase (EC 2.7.3.5), no gene assigned.
- L-Methionine ⇌ D-Methionine. methionine racemase (EC 5.1.1.2), no gene assigned.
- H2O + ATP + L-Phenylalanine ⇌ PPi + AMP + D-Phenylalanine. L-phenylalanine racemase (ATP-hydrolysing) (EC 5.1.1.11), no gene assigned.
- Acetyl-CoA + D-Phenylalanine ⇌ CoA + N-Acetyl-D-phenylalanine. acetyl-CoA:D-amino-acid N-acetyltransferase (EC 2.3.1.36), no gene assigned.
- L-Cysteine ⇌ D-Cysteine. cysteine racemase (EC 5.1.1.10), no gene assigned.
- L-Proline ⇌ D-Proline. proline racemase (EC 5.1.1.4), no gene assigned.
- 5-Aminopentanoate ⇌ D-Proline. 5-Aminopentanoate:lipoate oxidoreductase (cyclizing) (EC 1.4.1.12, 1.21.4.1), no gene assigned. Incomplete reaction
- L-Glutamine + D-Proline → Linatine. rxn02072, no gene assigned. Incomplete reaction
- L-Threonine ⇌ D-Threonine. threonine racemase (EC 5.1.1.6), no gene assigned.
- D-Threonine ⇌ Glycine + Acetaldehyde. D-threonine acetaldehyde-lyase (glycine-forming) (EC 4.1.2.42), no gene assigned.
- LL-2,6-Diaminopimelate ⇌ meso-2,6-Diaminopimelate. LL-2,6-diaminoheptanedioate 2-epimerase (EC 5.1.1.7), no gene assigned.
- meso-2,6-Diaminopimelate ⇌ CO2 + L-Lysine. meso-2,6-diaminoheptanedioate carboxy-lyase (L-lysine-forming) (EC 4.1.1.20), no gene assigned.
- L-Lysine ⇌ D-Lysine. lysine racemase (EC 5.1.1.5, 5.1.1.10), no gene assigned.
- D-Lysine ⇌ 2,5-Diaminohexanoate. D-2,6-diaminohexanoic acid 5,6-aminomutase (EC 5.4.3.3), no gene assigned.
- H2O + NAD + 2,5-Diaminohexanoate ⇌ NADH + NH3 + H+ + 2-Amino-5-oxohexanoate. 2,5-diaminohexanoate:NAD+ oxidoreductase (deaminating) (EC 1.4.1.12), no gene assigned.
- H2O + NADP + 2,5-Diaminohexanoate ⇌ NADPH + NH3 + H+ + 2-Amino-5-oxohexanoate. 2,5-diaminohexanoate:NADP+ oxidoreductase (deaminating) (EC 1.4.1.12), no gene assigned.
- D-Lysine ⇌ CO2 + Cadaverine. D-lysine carboxy-lyase (EC 4.1.1.116), no gene assigned.
- trans-4-Hydroxy-L-proline ⇌ cis-4-Hydroxy-D-proline. trans-4-hydroxy-L-proline 2-epimerase (EC 5.1.1.8), no gene assigned.
- L-Histidine ⇌ D-Histidine. histidine racemase (EC 5.1.1.24), no gene assigned.

Subsystem: D-Amino acid metabolism